output_orthofinder_from_UTI89 (PaulineGHG/aucomana): formaldehyde assimilation I (serine pathway)
Organism: an organism or community that the file does not name
6 reactions and 12 genes.

- D-glycerate + ATP → H+ + 2-phospho-D-glycerate + ADP in the cytosol. glycerate kinase 2, encoded by (ECIAI1_3272) or (ECIAI1_0516).
- 2-phospho-D-glycerate ⇌ H2O + phosphoenolpyruvate in the cytosol. enolase, encoded by ECIAI1_2887.
- phosphoenolpyruvate + hydrogencarbonate → phosphate + oxaloacetate in the cytosol. phosphoenolpyruvate carboxylase subunit, encoded by ECIAI1_4164.
- (S)-malate + NAD+ ⇌ oxaloacetate + NADH + H+ in the cytosol. malate dehydrogenase, encoded by (ECIAI1_2294) or (ECIAI1_0839) or (ECIAI1_3742) or (ECIAI1_1483) or (ECIAI1_3378).
- 2-phospho-D-glycerate ⇌ 3-phospho-D-glycerate in the cytosol. probable phosphoglycerate mutase 2, encoded by (ECIAI1_0723) or (ECIAI1_4620).
- L-serine + a tetrahydrofolate ⇌ a 5,10-methylenetetrahydrofolate + glycine + H2O in the cytosol. serine hydroxymethyltransferase, encoded by ECIAI1_2604.